One subsystem of Lactobacillus acidophilus strain ATCC 53544 (Tjmoutinho/Lactobacillus), a genome-scale metabolic model of Lactobacillus acidophilus: 4 reactions and 3 genes.
The model file names no subsystems; reactions are grouped by the subsystem or pathway that their identifiers have in BiGG, VMH, KEGG or MetaCyc, so a group may be only a fragment of its pathway.

1. rxn04779, EC 3.5.4.-
   H2O + H+ + Cyromazine <=> NH3 + N-Cyclopropylammeline  (cytosol)
   Genes: 1579__SBML_DOTQSBML_DOT__peg_._521

2. rxn04780, EC 3.5.4.-
   H2O + H+ + N-Cyclopropylammeline <=> NH3 + N-Cyclopropylammelide  (cytosol)
   Genes: 1579__SBML_DOTQSBML_DOT__peg_._521

3. rxn04781, EC 3.5.4.-
   H2O + H+ + N-Cyclopropylammelide <=> Cyanuric acid + Cyclopropylamine  (cytosol)
   Genes: 1579__SBML_DOTQSBML_DOT__peg_._521

4. biuret amidohydrolase, EC 3.5.1.84
   H2O + Biuret <=> NH3 + Allophanate  (cytosol)
   Genes: 1579__SBML_DOTQSBML_DOT__peg_._1136 or 1579__SBML_DOTQSBML_DOT__peg_._378

Genes: 1579__SBML_DOTQSBML_DOT__peg_._521, 1579__SBML_DOTQSBML_DOT__peg_._1136, 1579__SBML_DOTQSBML_DOT__peg_._378

Subsystem: Atrazine degradation